Cardiolipin Biosynthesis CL(i-12:0/i-12:0/17:0/i-19:0) (SMP0431075)

Organism: Mus musculus
Category: Metabolite Pathway / Metabolic

Summary
Cardiolipin (CL) is an important component of the inner mitochondrial membrane where it constitutes about 20% of the total lipid composition. It is essential for the optimal function of numerous enzymes that are involved in mitochondrial energy metabolism (Wikipedia). Cardiolipin biosynthesis occurs mainly in the mitochondria, but there also exists an alternative synthesis route for CDP-diacylglycerol that takes place in the endoplasmic reticulum. This second route may supplement this pathway. All membrane-localized enzymes are coloured dark green in the image. First, dihydroxyacetone phosphate (or glycerone phosphate) from glycolysis is used by the cytosolic enzyme glycerol-3-phosphate dehydrogenase [NAD(+)] to synthesize sn-glycerol 3-phosphate. Second, the mitochondrial outer membrane enzyme glycerol-3-phosphate acyltransferase esterifies an acyl-group to the sn-1 position of sn-glycerol 3-phosphate to form 1-acyl-sn-glycerol 3-phosphate (lysophosphatidic acid or LPA). Third, the enzyme 1-acyl-sn-glycerol-3-phosphate acyltransferase converts LPA into phosphatidic acid (PA or 1,2-diacyl-sn-glycerol 3-phosphate) by esterifying an acyl-group to the sn-2 position of the glycerol backbone. PA is then transferred to the inner mitochondrial membrane to continue cardiolipin synthesis. Fourth, magnesium-dependent phosphatidate cytidylyltransferase catalyzes the conversion of PA into CDP-diacylglycerol. Fifth, CDP-diacylglycerol--glycerol-3-phosphate 3-phosphatidyltransferase synthesizes phosphatidylglycerophosphate (PGP). Sixth, phosphatidylglycerophosphatase and protein-tyrosine phosphatase dephosphorylates PGP to form phosphatidylglycerol (PG). Last, cardiolipin synthase catalyzes the synthesis of cardiolipin by transferring a phosphatidyl group from a second CDP-diacylglycerol to PG. It requires a divalent metal cation cofactor.

Proteins
Glycerol-3-phosphate dehydrogenase [NAD(+)], cytoplasmic (Gpd1, P13707); Glycerol-3-phosphate dehydrogenase [NAD(+)], cytoplasmic (Gpd1, Q5DTS5); 1-Acyl-sn-glycerol-3-phosphate acyltransferase epsilon (Agpat5, Q9D1E8); 1-acyl-sn-glycerol-3-phosphate acyltransferase epsilon (Agpat5, Q8CGN6); Phosphatidate cytidylyltransferase 2 (Cds2, Q99L43); Phosphatidate cytidylyltransferase 2 (Cds2, Q6NSU1); CDP-diacylglycerol--glycerol-3-phosphate 3-phosphatidyltransferase, mitochondrial (Pgs1, Q8BHF7); CDP-diacylglycerol--glycerol-3-phosphate 3-phosphatidyltransferase, mitochondrial (Pgs1, Q8R4R7); Phosphatidylglycerophosphatase and protein-tyrosine phosphatase 1 (Ptpmt1, Q66GT5); Phosphatidylglycerophosphatase and protein-tyrosine phosphatase 1 (Ptpmt1, Q9D622); Glycerol-3-phosphate acyltransferase; Cardiolipin synthase

Genes in the diagram
Gpam, Crls1

Metabolites
CDP-DG(i-12:0/i-12:0); Coenzyme A; Cytidine monophosphate; Cytidine triphosphate; Dihydroxyacetone phosphate; Glycerol 3-phosphate; Hydrogen Ion; Isododecanoyl-CoA; LysoPA(i-12:0/0:0); NAD; NADH; PA(i-12:0/i-12:0); PG(16:0/16:0); PGP(i-12:0/i-12:0); Phosphate; Pyrophosphate; Water

Reactions among these elements
1. Dihydroxyacetone phosphate + NADH => Glycerol 3-phosphate + NAD; catalyst: Glycerol-3-phosphate dehydrogenase [NAD(+)], cytoplasmic (Gpd1)
2. Isododecanoyl-CoA + Glycerol 3-phosphate => Coenzyme A + LysoPA(i-12:0/0:0); catalyst: Glycerol-3-phosphate acyltransferase
3. LysoPA(i-12:0/0:0) + Isododecanoyl-CoA => PA(i-12:0/i-12:0) + Coenzyme A; catalyst: 1-Acyl-sn-glycerol-3-phosphate acyltransferase epsilon
4. Cytidine triphosphate + PA(i-12:0/i-12:0) => Pyrophosphate + CDP-DG(i-12:0/i-12:0); catalyst: Phosphatidate cytidylyltransferase 2
5. CDP-DG(i-12:0/i-12:0) + Glycerol 3-phosphate => PGP(i-12:0/i-12:0) + Cytidine monophosphate; catalyst: CDP-diacylglycerol--glycerol-3-phosphate 3-phosphatidyltransferase, mitochondrial

References
PMID 3027100, PMID 3755721, PMID 3015943, PMID 1721057, PMID 16682971, PMID 16141072